De Novo Triacylglycerol Biosynthesis TG(10:0/8:0/i-16:0) (SMP0108754, PW109796)

Organism: Bos taurus
Category: Metabolic
Propagated by homology from PW032813

Summary:
A triglyceride (TG, triacylglycerol, TAG, or triacylglyceride) is an ester derived from glycerol and three fatty acids. Triglycerides are the main constituents of body fat in humans and other animals, as well as vegetable fat. They are also present in the blood to enable the bidirectional transference of adipose fat and blood glucose from the liver, and are a major component of human skin oils (Wikipedia). De novo biosynthesis of triglycerides is also known as the phosphatidic acid pathway, and it is mainly associated with the liver and adipose tissue. All membrane-localized enzymes are coloured dark green in the image. First, dihydroxyacetone phosphate (or glycerone phosphate) from glycolysis is used by the cytosolic enzyme glycerol-3-phosphate dehydrogenase [NAD(+)] to synthesize sn-glycerol 3-phosphate. Second, the mitochondrial outer membrane enzyme glycerol-3-phosphate acyltransferase esterifies an acyl-group to the sn-1 position of sn-glycerol 3-phosphate to form 1-acyl-sn-glycerol 3-phosphate (lysophosphatidic acid or LPA). The next three steps are localized to the endoplasmic reticulum membrane. The enzyme 1-acyl-sn-glycerol-3-phosphate acyltransferase converts LPA into phosphatidic acid (1,2-diacyl-sn-glycerol 3-phosphate) by esterifying an acyl-group to the sn-2 position of the glycerol backbone. Next, magnesium-dependent phosphatidate phosphatase catalyzes the conversion of phosphatidic acid into diacylglycerol. Last, the enzyme diacylglycerol O-acyltransferase synthesizes triacylglycerol from diacylglycerol and a fatty acyl-CoA.

Reactions and transport:
1. NADH + Dihydroxyacetone phosphate + Hydrogen Ion => NAD + Glycerol 3-phosphate; enzyme: Glycerol-3-phosphate dehydrogenase [NAD(+)], cytoplasmic (GPD1)
2. Decanoyl-CoA + Glycerol 3-phosphate => Coenzyme A + LPA(10:0/0:0); enzyme: Dihydroxyacetone phosphate acyltransferase (GNPAT)
3. Transport: LPA(10:0/0:0) [Mitochondrial Outer Membrane] => LPA(10:0/0:0) [Endoplasmic Reticulum Membrane]
4. LPA(10:0/0:0) + Octanoyl-CoA => Coenzyme A + PA(10:0/8:0); enzyme: 1-acyl-sn-glycerol-3-phosphate acyltransferase alpha (AGPAT1)
5. Water + PA(10:0/8:0) => DG(10:0/8:0/0:0) + Phosphate; enzyme: Lipin 1 (LPIN1)
6. Isohexadecanoyl-CoA + DG(10:0/8:0/0:0) => Coenzyme A + TG(10:0/8:0/i-16:0); enzyme: Diacylglycerol O-acyltransferase 1 (DGAT1)

Linked pathways:
Glycolysis via Dihydroxyacetone phosphate

Proteins:
Glycerol-3-phosphate dehydrogenase [NAD(+)], cytoplasmic (GPD1, Q5EA88); Dihydroxyacetone phosphate acyltransferase (GNPAT, A4IF87); Lipin 1 (LPIN1, E1BPE8); Diacylglycerol O-acyltransferase 1 (DGAT1, Q8MK44); 1-acyl-sn-glycerol-3-phosphate acyltransferase alpha (AGPAT1, Q95JH2)

Metabolites:
Coenzyme A; DG(10:0/8:0/0:0); Decanoyl-CoA; Dihydroxyacetone phosphate; Glycerol 3-phosphate; Hydrogen Ion; Isohexadecanoyl-CoA; LPA(10:0/0:0); NAD; NADH; Octanoyl-CoA; PA(10:0/8:0); Phosphate; TG(10:0/8:0/i-16:0); Water

References:
PMID 8944226